One subsystem of AGORA2 Moraxella catarrhalis O35E, a genome-scale metabolic model of Moraxella catarrhalis O35E, version 2.01: 16 reactions and 20 genes.
Reactions are grouped by the subsystem they have in other AGORA2 strains.

reaction | equation | compartment | EC | gene rule | PMID
L-aspartate oxidase | L-aspartate + Water + O2 => Hydrogen peroxide + Ammonium + Oxaloacetate | cytoplasm | 1.4.3.16 | EA1_RS03595 or WP_003656761.1 | -
L-aspartate oxidase | L-aspartate + Fumarate => proton + Iminoaspartate + Succinate | cytoplasm | 1.4.3.16 | - | -
quinolinate synthase | Dihydroxyacetone phosphate + Iminoaspartate => 2 Water + hydrogenphosphate + quinolinate(2-) | cytoplasm | 4.1.99.- | 857571.5.788.peg | -
Nicotinate-Nucleotide Diphosphorylase (Carboxylating) | 2 proton + 5-Phospho-alpha-D-ribose 1-diphosphate + quinolinate(2-) => Carbon dioxide + Nicotinate D-ribonucleotide + Diphosphate | cytoplasm | 2.4.2.19 | 857571.5.785.peg | -
Nicotinate-Nucleotide Adenylyltransferase | ATP + proton + Nicotinate D-ribonucleotide => Deamino-NAD+ + Diphosphate | cytoplasm | 2.7.7.1, 2.7.7.18 | 857571.5.1584_6.peg or 857571.5.168_4.peg | -
NAD synthase (nh3) | ATP + Deamino-NAD+ + Ammonium => AMP + proton + Nicotinamide adenine dinucleotide + Diphosphate | cytoplasm | 6.3.1.5, 6.3.5.1 | 857571.5.338.peg | -
NAD Synthase (Glutamine-Hydrolysing) | ATP + Deamino-NAD+ + L-glutamine + Water => AMP + L-glutamate + proton + Nicotinamide adenine dinucleotide + Diphosphate | cytoplasm | 6.3.5.1 | EA1_RS01580 or WP_003672799.1 | -
Nicotinate-nucleotide dimethylbenzimidazole phosphoribosyltransferase | 5,6-Dimethylbenzimidazole + Nicotinate D-ribonucleotide => N1-(5-Phospho-alpha-D-ribosyl)-5,6-dimethylbenzimidazole + proton + Nicotinate | cytoplasm | 2.4.2.21 | - | -
NAPRTase | proton + Nicotinate + 5-Phospho-alpha-D-ribose 1-diphosphate => Nicotinate D-ribonucleotide + Diphosphate | cytoplasm | 2.4.2.11 | EA1_RS05105 or WP_003662569.1 | -
Nicotinate D-Ribonucleotide Phosphohydrolase | Water + Nicotinate D-ribonucleotide => Nicotinate D-ribonucleoside + hydrogenphosphate | cytoplasm | 3.1.3.-, 3.1.3.5 | EA1_RS01490 or DQN50_RS01505 | -
L-aspartate oxidase | L-aspartate + O2 => Hydrogen peroxide + proton + Iminoaspartate | cytoplasm | 1.4.3.16 | 857571.5.789.peg | -
NAD Kinase | ATP + Nicotinamide adenine dinucleotide => ADP + proton + Nicotinamide adenine dinucleotide phosphate | cytoplasm | 2.7.1.23 | EA1_RS02875 or DQN50_RS02950 | -
NAD kinase (dTTP) | dTTP + Nicotinamide adenine dinucleotide => dTDP + proton + Nicotinamide adenine dinucleotide phosphate | cytoplasm | 2.7.1.23 | EA1_RS02875 or DQN50_RS02950 | -
nicotinamide-nucleotide adenylyltransferase | ATP + proton + NMN => Nicotinamide adenine dinucleotide + Diphosphate | cytoplasm | 2.7.7.1, 2.7.7.18 | EA1_RS07210 or EA1_RS00760 | -
NMN phosphatase | ADP + proton + NMN => ATP + N-Ribosylnicotinamide | cytoplasm | 3.1.3.2 | EA1_RS01605 | -
NAD(P) transhydrogenase (B-specific) | Nicotinamide adenine dinucleotide + Nicotinamide adenine dinucleotide phosphate - reduced <=> Nicotinamide adenine dinucleotide - reduced + Nicotinamide adenine dinucleotide phosphate | cytoplasm | 1.6.1.1 | EA1_RS04895 | -

Genes: EA1_RS03595, WP_003656761.1, 857571.5.789.peg, EA1_RS02875, DQN50_RS02950, 857571.5.338.peg, EA1_RS01580, WP_003672799.1, EA1_RS05105, WP_003662569.1, EA1_RS07210, EA1_RS00760, EA1_RS01605, 857571.5.1584_6.peg, 857571.5.168_4.peg, 857571.5.785.peg, EA1_RS01490, DQN50_RS01505, 857571.5.788.peg, EA1_RS04895

Subsystem: NAD metabolism